Valine, leucine and isoleucine degradation in Corynebacterium marinum DSM 44953
Subsystem of KBase model GCF_000835165.1, a genome-scale metabolic model of Corynebacterium marinum DSM 44953. It holds 10 reactions and 9 genes.
The model file names no subsystems; reactions are grouped by the subsystem or pathway that their identifiers have in BiGG, VMH, KEGG or MetaCyc, so a group may be only a fragment of its pathway.

1. 2-methylpropanoyl-CoA:enzyme N6-(dihydrolipoyl)lysine S-(2-methylpropanoyl)transferase (rxn01925_c0), EC 2.3.1.168
   Dihydrolipoamide + Isobutyryl-CoA <-> CoA + S-(2-Methylpropionyl)-dihydrolipoamide  (cytosol)
   Genes: B840_RS08450
   KEGG R02662

2. L-Isoleucine:2-oxoglutarate aminotransferase (rxn01575_c0), EC 2.6.1.42
   2-Oxoglutarate + L-Isoleucine <-> L-Glutamate + 3MOP  (cytosol)
   Genes: B840_RS08435
   KEGG R02199

3. L-Valine:2-oxoglutarate aminotransferase (rxn00903_c0), EC 2.6.1.42, 2.6.1.6
   2-Oxoglutarate + L-Valine <-> L-Glutamate + 3-Methyl-2-oxobutanoate  (cytosol)
   Genes: B840_RS08435
   KEGG R01214

4. L-Leucine:2-oxoglutarate aminotransferase (rxn00806_c0), EC 2.6.1.42, 2.6.1.6, 2.6.1.67
   2-Oxoglutarate + L-Leucine <-> L-Glutamate + 4MOP  (cytosol)
   Genes: B840_RS08435
   KEGG R01090

5. (S)-3-Hydroxyisobutyryl-CoA hydro-lyase (rxn02949_c0), EC 4.2.1.17
   H2O + Methacrylyl-CoA <-> (S)-3-Hydroxyisobutyryl-CoA  (cytosol)
   Genes: B840_RS02535 and B840_RS12010 and B840_RS12020 and B840_RS06605
   KEGG R04224

6. (S)-3-Hydroxyisobutyryl-CoA hydrolase (rxn03433_c0), EC 3.1.2.4
   H2O + (S)-3-Hydroxyisobutyryl-CoA -> CoA + H+ + 3-Hydroxyisobutyrate  (cytosol)
   Genes: B840_RS03590
   KEGG R05064

7. (2S,3S)-3-Hydroxy-2-methylbutanoyl-CoA hydro-liase (rxn02934_c0), EC 4.2.1.17
   2-methyl-3-hydroxy-butyryl-CoA <-> H2O + Tiglyl-CoA  (cytosol)
   Genes: B840_RS02535 and B840_RS12010 and B840_RS12020 and B840_RS06605
   KEGG R04204

8. 3-methylbutanoyl-CoA:enzyme N6-(dihydrolipoyl)lysine S-(3-methylbutanoyl)transferase (rxn06586_c0), EC 2.3.1.168
   Dihydrolipoamide + Isovaleryl-CoA <-> CoA + S-(3-Methylbutanoyl)-dihydrolipoamide-E  (cytosol)
   Genes: B840_RS08450
   KEGG R04097

9. acetyl-CoA:propanoyl-CoA 2-C-acetyltransferase (rxn00676_c0), EC 2.3.1.16, 2.3.1.9
   Acetyl-CoA + Propionyl-CoA <-> CoA + 2-Methylacetoacetyl-CoA  (cytosol)
   Genes: B840_RS12015 and B840_RS09470
   KEGG R00927

10. (S)-2-methylbutanoyl-CoA:enzyme N6-(dihydrolipoyl)lysine S-(2-methylbutanoyl)transferase (rxn06335_c0), EC 2.3.1.168
   Dihydrolipoamide + 2-Methylbutyryl-CoA <-> CoA + S-(2-Methylbutanoyl)-dihydrolipoamide-E  (cytosol)
   Genes: B840_RS08450
   KEGG R03174

Genes: B840_RS03590, B840_RS08450, B840_RS08435, B840_RS02535, B840_RS12010, B840_RS12020, B840_RS06605, B840_RS12015, B840_RS09470